# Fatty acid degradation - Neisseria meningitidis alpha710 (serogroup B)
KEGG pathway nmp00071
Organism: Neisseria meningitidis alpha710 (serogroup B) (Prokaryotes > Bacteria > Betaproteobacteria > Neisseria)
Derived from the reference map by orthology, which does not show that the pathway is active here.
Class: Metabolism > Lipid metabolism

## Reactions
  Hexadecanoic acid <=> Palmitoyl-CoA. ATP + Hexadecanoic acid + CoA <=> AMP + Palmitoyl-CoA + Diphosphate (R01280, EC 6.2.1.3). Catalysed by long-chain-fatty-acid---CoA ligase: fadD-1 (NMBB_1402), NMBB_1779.
  Primary alcohol <=> Aldehyde. Primary alcohol + NAD+ <=> Aldehyde + NADH + H+ (R00623, EC 1.1.1.1). Catalysed by S-(hydroxymethyl)glutathione dehydrogenase / alcohol dehydrogenase: NMBB_1436; alcohol dehydrogenase, propanol-preferring: adhA (NMBB_0595).

## Compounds on the reference map, across all species
CoA; Acetyl-CoA; Aldehyde; Butanoyl-CoA; Palmitoyl-CoA; Fatty acid; Primary alcohol; Acyl-carrier protein; Hexadecanoic acid; Acetoacetyl-CoA; Reduced rubredoxin; Oxidized rubredoxin; Glutarate; Hexadecanal; Glutaryl-CoA; Long-chain fatty acid; 1-Hexadecanol; Crotonoyl-CoA; (S)-3-Hydroxybutanoyl-CoA; Alkane; Lauroyl-CoA; Octanoyl-CoA; Tetradecanoyl-CoA; L-Palmitoylcarnitine; 2-trans-Dodecenoyl-CoA; omega-Hydroxy fatty acid; (R)-3-Hydroxybutanoyl-CoA; alpha-Hydroxy fatty acid; (S)-3-Hydroxyhexadecanoyl-CoA; 3-Oxopalmitoyl-CoA; (S)-3-Hydroxytetradecanoyl-CoA; 3-Oxotetradecanoyl-CoA; (S)-3-Hydroxydodecanoyl-CoA; 3-Oxododecanoyl-CoA; (S)-Hydroxydecanoyl-CoA; 3-Oxodecanoyl-CoA; (S)-3-Hydroxyoctanoyl-CoA; 3-Oxooctanoyl-CoA; (S)-Hydroxyhexanoyl-CoA; 3-Oxohexanoyl-CoA; Hexanoyl-CoA; trans-Hex-2-enoyl-CoA; trans-Hexadec-2-enoyl-CoA; trans-Tetradec-2-enoyl-CoA; Decanoyl-CoA; trans-Dec-2-enoyl-CoA; trans-Oct-2-enoyl-CoA; trans,cis-Lauro-2,6-dienoyl-CoA; cis,cis-3,6-Dodecadienoyl-CoA; Long-chain acyl-[acyl-carrier protein]

## Modules complete in this genome
  beta-Oxidation, acyl-CoA synthesis (M00086)

## Related pathways
  Citrate cycle (TCA cycle); Fatty acid biosynthesis; Glycerolipid metabolism; Glyoxylate and dicarboxylate metabolism; Butanoate metabolism
